# Phospholipid Biosynthesis CL(15:0cycw5/19:0cycw7/15:0cycw5/17:0cycw7) (SMP0121514, PW122822)

Organism: Pseudomonas aeruginosa
Category: Metabolite Pathway / Metabolic
Propagated by homology from SMP0001203

## Description
Phospholipids are membrane components in P. aeruginosa. All phospholipids contain sn-glycerol-3-phosphate esterified with fatty acids at the sn-1 and sn-2 positions. The reaction starts from a glycerone phosphate (dihydroxyacetone phosphate) produced in glycolysis. The glycerone phosphate is transformed into an sn-glycerol 3-phosphate (glycerol 3 phosphate) by NADPH-driven glycerol-3-phosphate dehydrogenase. sn-Glycerol 3-phosphate is transformed to a 1-acyl-sn-glycerol 3-phosphate (lysophosphatidic acid). This can be achieved by an sn-glycerol-3-phosphate acyltransferase that interacts either with a long-chain acyl-CoA or with an acyl-[acp]. The 1-acyl-sn-glycerol 3-phosphate is transformed into a 1,2-diacyl-sn-glycerol 3-phosphate (phosphatidic acid) through a 1-acylglycerol-3-phosphate O-acyltransferase. This compound is then converted into a CPD-diacylglycerol through a CTP phosphatidate cytididyltransferase. CPD-diacylglycerol can be transformed either into an L-1-phosphatidylserine or an L-1-phosphatidylglycerol-phosphate through a phosphatidylserine synthase or a phosphatidylglycerophosphate synthase, respectively. The L-1-phosphatidylserine transforms into L-1-phosphatidylethanolamine through a phosphatidylserine decarboxylase. On the other hand, L-1-phosphatidylglycerol-phosphate gets transformed into an L-1-phosphatidyl-glycerol through a phosphatidylglycerophosphatase. These 2 products combine to produce a cardiolipin and an ethanolamine. The L-1 phosphatidyl-glycerol can also interact with cardiolipin synthase resulting in a glycerol and a cardiolipin.

## Proteins
Cardiolipin synthase A (clsA, B7V5T6); acyl-[acp]; Phosphatidylserine decarboxylase proenzyme (psd, A6VD70); Glycerol-3-phosphate acyltransferase (plsB, B7V2U0)

## Metabolites
11,12-Methyleneoctadecanoyl-CoA; 9,10-Methylenetetradecanoyl-CoA; CDP-DG(15:0cycw5/17:0cycw7); CDP-DG(15:0cycw5/19:0cycw7); CL(15:0cycw5/19:0cycw7/15:0cycw5/17:0cycw7); Carbon dioxide; Coenzyme A; Cytidine monophosphate; Cytidine triphosphate; Dihydroxyacetone phosphate; Ethanolamine; Glycerol; Glycerol 3-phosphate; Hydrogen Ion; L-Serine; LPA(15:0cycw5/0:0); NADP; NADPH; PA(15:0cycw5/19:0cycw7); PE(15:0cycw5/19:0cycw7); PG(15:0cycw5/17:0cycw7); PG(15:0cycw5/19:0cycw7); PGP(15:0cycw5/17:0cycw7); PS(15:0cycw5/19:0cycw7); Phosphate; Pyrophosphate; Water; a holo-[acyl-carrier protein]

## Steps
1. Dihydroxyacetone phosphate + Hydrogen Ion + NADPH => NADP + Glycerol 3-phosphate; catalyst: glycerol-3-phosphate dehydrogenase (aerobic); EC 1.1.1.94
2. Glycerol 3-phosphate + 9,10-Methylenetetradecanoyl-CoA => Coenzyme A + LPA(15:0cycw5/0:0); catalyst: Glycerol-3-phosphate acyltransferase (plsB)
3. LPA(15:0cycw5/0:0) + 11,12-Methyleneoctadecanoyl-CoA => Coenzyme A + PA(15:0cycw5/19:0cycw7)
4. Cytidine triphosphate + Hydrogen Ion + PA(15:0cycw5/19:0cycw7) => CDP-DG(15:0cycw5/19:0cycw7) + Pyrophosphate
5. CDP-DG(15:0cycw5/19:0cycw7) + L-Serine => Cytidine monophosphate + Hydrogen Ion + PS(15:0cycw5/19:0cycw7)
6. Hydrogen Ion + PS(15:0cycw5/19:0cycw7) => PE(15:0cycw5/19:0cycw7) + Carbon dioxide; catalyst: Phosphatidylserine decarboxylase proenzyme (psd)
7. LPA(15:0cycw5/0:0) + acyl-[acp] => a holo-[acyl-carrier protein] + PA(15:0cycw5/19:0cycw7); EC 2.3.1.51
8. acyl-[acp] + Glycerol 3-phosphate => a holo-[acyl-carrier protein] + LPA(15:0cycw5/0:0); catalyst: Glycerol-3-phosphate acyltransferase (plsB); EC 2.3.1.15
9. CDP-DG(15:0cycw5/17:0cycw7) + Glycerol 3-phosphate => Cytidine monophosphate + Hydrogen Ion + PGP(15:0cycw5/17:0cycw7); EC 2.7.8.5
10. Water + PGP(15:0cycw5/17:0cycw7) => PG(15:0cycw5/17:0cycw7) + Phosphate; catalyst: phosphatidylglycerophosphatase
11. PG(15:0cycw5/17:0cycw7) + PG(15:0cycw5/19:0cycw7) => CL(15:0cycw5/19:0cycw7/15:0cycw5/17:0cycw7) + Glycerol; catalyst: cardiolipin synthase (clsA); EC 2.7.8.-
12. PG(15:0cycw5/17:0cycw7) + PE(15:0cycw5/19:0cycw7) => CL(15:0cycw5/19:0cycw7/15:0cycw5/17:0cycw7) + Ethanolamine

## Linked pathways
Glycolysis and Pyruvate Dehydrogenase (SMP0000807) via Dihydroxyacetone phosphate

## References
PMID 17038190, PMID 28767643, PMID 8654980, PMID 10984043, PMID 19047519